# Nitrogen cycle - Agarivorans sp. OAG1
KEGG pathway agar01310
Organism: Agarivorans sp. OAG1 (Prokaryotes > Bacteria > other Gammaproteobacteria > Agarivorans)
Genes are placed on KEGG's reference pathway by orthology. The organism may not use every step.
Class: Pathway map

This map is essentially the same as map00910 Nitrogen metabolism, but an emphasis here is how chemical compounds are transformed as a biogeochemical cycle and how different microorganisms are involved in specific transformation processes represented by KEGG module M numbers. They include: nitrogen fixation of converting atmospheric nitrogen to ammonia by diazotrophs, such as Rhizobium and Klebsiella, nitrification or oxidation of ammonia to nitrite and nitrate by denitrifying bacteria, such as Nitrosospira, denitrification or reduction of nitrate ultimately to molecular nitrogen by denitrifying bacteria, such as Pseudomonas, dissimilatory nitrate reduction from nitrate to ammonia by many bacteria including Enterobacteria, and annamox or anaerobic ammonium oxidation for conversion of nitrite and ammonium ion directly to molecular nitrogen by certain Planctomycetota. In the nitrogen cycle, eukaryotes are involved only in the energy-consuming assimilatory nitrate reduction. More details of organism groups responsible for each transformation step can be viewed from Taxonomy mapping.

Dissimilatory nitrate reduction, nitrate => ammonia (module M00530, complete in this genome):
(1) Nitrate => Nitrite. Nitrite + Acceptor + H2O <=> Nitrate + Reduced acceptor (R00798, EC 1.7.99.-). Catalysed by assimilatory nitrate reductase catalytic subunit: narB (OAG1_11030); nitrate reductase (cytochrome): napA (OAG1_19390); nitrate reductase (cytochrome), electron transfer subunit: napB (OAG1_19400). Alternatively: 2 Ferrocytochrome + Nitrate <=> 2 Ferricytochrome + Nitrite + H2O (R03071, EC 1.9.6.1). Catalysed by nitrate reductase (cytochrome): napA.
(2) Nitrite => Ammonia. Ammonia + 3 NAD+ + 2 H2O <=> Nitrite + 3 NADH + 3 H+ (R00787, EC 1.7.1.15). Catalysed by nitrite reductase (NADH) large subunit: nirB (OAG1_01040), nasB (OAG1_37160); nitrite reductase (NADH) small subunit: nirD_1 (OAG1_01050), nirD_2 (OAG1_37170).

Further reactions:
- Nitrogen => Ammonia. 16 ATP + Nitrogen + 8 Reduced ferredoxin + 8 H+ + 16 H2O <=> 16 Orthophosphate + 16 ADP + 8 Oxidized ferredoxin + 2 Ammonia + Hydrogen (R05185, EC 1.18.6.1). Catalysed by nitrogenase molybdenum-iron protein alpha chain: OAG1_20070; nitrogenase iron protein NifH: nifH (OAG1_20060); nitrogenase molybdenum-iron protein beta chain: nifK (OAG1_20080).
- Hydroxylamine => Nitrite. Hydroxylamine + H2O + 4 Ferricytochrome c <=> Nitrite + 4 Ferrocytochrome c + 5 H+ (R10164, EC 1.7.2.6). Catalysed by hydroxylamine dehydrogenase: OAG1_11090.

Modules complete in this genome:
- Dissimilatory nitrate reduction, nitrate => ammonia (M00530)
- Nitrogen fixation, nitrogen => ammonia (M00175)
